Pathway: Carbon metabolism - Acinetobacter zhairuonensis
KEGG pathway azu01200
Organism: Acinetobacter zhairuonensis (Prokaryotes > Bacteria > other Gammaproteobacteria > Acinetobacter)
The steps and any description are KEGG's general ones. This genome's genes are matched to them by orthology.
Only part of this genome's gene assignments is listed here.
Class: Pathway map

Carbon metabolism is the most basic aspect of life. This map presents an overall view of central carbon metabolism, where the number of carbons is shown for each compound denoted by a circle, excluding a cofactor (CoA, CoM, THF, or THMPT) that is replaced by an asterisk. The map contains carbon utilization pathways of glycolysis (map00010), pentose phosphate pathway (map00030), and citrate cycle (map00020), and six known carbon fixation pathways (map00710 and map00720) as well as some pathways of methane metabolism (map00680). The six carbon fixation pathways are: (1) reductive pentose phosphate cycle (Calvin cycle) in plants and cyanobacteria that perform oxygenic photosynthesis, (2) reductive citrate cycle in photosynthetic green sulfur bacteria and some chemolithoautotrophs, (3) 3-hydroxypropionate bi-cycle in photosynthetic green nonsulfur bacteria, two variants of 4-hydroxybutyrate pathways in Crenarchaeota called (4) hydroxypropionate-hydroxybutyrate cycle and (5) dicarboxylate-hydroxybutyrate cycle, and (6) reductive acetyl-CoA pathway in methanogenic bacteria.

## Methylcitrate cycle (module M00982, complete in this genome)
1. Oxaloacetate + Propanoyl-CoA <=> 2-Methylcitrate. 2-Methylcitrate + CoA <=> Propanoyl-CoA + Oxaloacetate + H2O (R00931, EC 2.3.3.5). Catalysed by 2-methylcitrate synthase: prpC (ACJQW4_00550).
2. 2-Methylcitrate => 2-Methyl-trans-aconitate. 2-Methylcitrate <=> 2-Methyl-trans-aconitate + H2O (R11263, EC 4.2.1.117). Catalysed by 2-methylcitrate dehydratase (2-methyl-trans-aconitate forming): acnD (ACJQW4_00545).
3. 2-Methyl-trans-aconitate <=> (Z)-But-2-ene-1,2,3-tricarboxylate (R11264, EC 5.3.3.-). Catalysed by 2-methylaconitate isomerase: prpF (ACJQW4_01275).
4. (Z)-But-2-ene-1,2,3-tricarboxylate <=> (2S,3R)-3-Hydroxybutane-1,2,3-tricarboxylate. Reaction R04425.
5. (2S,3R)-3-Hydroxybutane-1,2,3-tricarboxylate <=> Succinate. (2S,3R)-3-Hydroxybutane-1,2,3-tricarboxylate <=> Pyruvate + Succinate (R00409, EC 4.1.3.30). Catalysed by methylisocitrate lyase: prpB (ACJQW4_00555).
6. Succinate <=> Fumarate. Quinone + Succinate <=> Hydroquinone + Fumarate (R02164, EC 1.3.5.1). Catalysed by succinate dehydrogenase flavoprotein subunit: sdhA (ACJQW4_00815); succinate dehydrogenase membrane anchor subunit: sdhD (ACJQW4_00820).
7. Fumarate <=> (S)-Malate. (S)-Malate <=> Fumarate + H2O (R01082, EC 4.2.1.2). Catalysed by fumarate hydratase, class II: fumC (ACJQW4_13495).
8. (S)-Malate <=> Oxaloacetate. (S)-Malate + NAD+ <=> Oxaloacetate + NADH + H+ (R00342, EC 1.1.1.37). Catalysed by malate dehydrogenase: ACJQW4_07275.

## Serine biosynthesis, glycerate-3P => serine (module M00020, complete in this genome)
1. 3-Phospho-D-glycerate => 3-Phosphonooxypyruvate. 3-Phospho-D-glycerate + NAD+ <=> 3-Phosphonooxypyruvate + NADH + H+ (R01513, EC 1.1.1.95). Catalysed by D-3-phosphoglycerate dehydrogenase / 2-oxoglutarate reductase: serA (ACJQW4_06655).
2. 3-Phosphonooxypyruvate => O-Phospho-L-serine. O-Phospho-L-serine + 2-Oxoglutarate <=> 3-Phosphonooxypyruvate + L-Glutamate (R04173, EC 2.6.1.52). Catalysed by phosphoserine aminotransferase: serC (ACJQW4_00270).
3. O-Phospho-L-serine => L-Serine. O-Phospho-L-serine + H2O <=> L-Serine + Orthophosphate (R00582, EC 3.1.3.3). Catalysed by phosphoserine phosphatase: serB (ACJQW4_05565); phosphoserine / homoserine phosphotransferase: thrH (ACJQW4_01965).

## Cysteine biosynthesis, serine => cysteine (module M00021, complete in this genome)
1. L-Serine => O-Acetyl-L-serine. L-Serine + Acetyl-CoA <=> O-Acetyl-L-serine + CoA (R00586, EC 2.3.1.30). Catalysed by serine O-acetyltransferase: cysE (ACJQW4_15970).
2. O-Acetyl-L-serine + Hydrogen sulfide => L-Cysteine. O-Acetyl-L-serine + Hydrogen sulfide <=> L-Cysteine + Acetate (R00897, EC 2.5.1.47). Catalysed by cysteine synthase: cysK (ACJQW4_13805).

## Pentose phosphate pathway, non-oxidative phase, fructose-6P => ribose-5P (module M00007, partly present)
1. D-Fructose 6-phosphate + D-Glyceraldehyde 3-phosphate <=> D-Erythrose 4-phosphate + D-Xylulose 5-phosphate (R01067, EC 2.2.1.1). Catalysed by transketolase: tkt (ACJQW4_15515).
2. D-Erythrose 4-phosphate + D-Fructose 6-phosphate <=> Sedoheptulose 7-phosphate + D-Glyceraldehyde 3-phosphate. Reaction R08575.
3. Sedoheptulose 7-phosphate + D-Glyceraldehyde 3-phosphate <=> D-Ribose 5-phosphate + D-Xylulose 5-phosphate (R01641, EC 2.2.1.1). Catalysed by transketolase: tkt.
4. D-Xylulose 5-phosphate <=> D-Ribulose 5-phosphate. Reaction R01529.
5. D-Ribulose 5-phosphate <=> D-Ribose 5-phosphate. D-Ribose 5-phosphate <=> D-Ribulose 5-phosphate (R01056, EC 5.3.1.6). Catalysed by ribose 5-phosphate isomerase A: rpiA (ACJQW4_14705).

## Further reactions
Acetyl-CoA => Malonyl-CoA. ATP + Acetyl-CoA + HCO3- <=> ADP + Orthophosphate + Malonyl-CoA (R00742, EC 6.4.1.2). Catalysed by acetyl-CoA carboxylase, biotin carboxylase subunit: accC (ACJQW4_13435); acetyl-CoA carboxylase carboxyl transferase subunit beta: accD (ACJQW4_02470); acetyl-CoA carboxylase biotin carboxyl carrier protein: accB (ACJQW4_13440).
3-Hydroxypropionyl-CoA => Propenoyl-CoA. 3-Hydroxypropionyl-CoA <=> Propenoyl-CoA + H2O (R03045, EC 4.2.1.17). Catalysed by 3-hydroxyacyl-CoA dehydrogenase / enoyl-CoA hydratase / 3-hydroxybutyryl-CoA epimerase / enoyl-CoA isomerase: fadB (ACJQW4_03775).
Crotonoyl-CoA <=> (S)-3-Hydroxybutanoyl-CoA. (S)-3-Hydroxybutanoyl-CoA <=> Crotonoyl-CoA + H2O (R03026, EC 4.2.1.17). Catalysed by 3-hydroxyacyl-CoA dehydrogenase / enoyl-CoA hydratase / 3-hydroxybutyryl-CoA epimerase / enoyl-CoA isomerase: fadB.
(S)-3-Hydroxybutanoyl-CoA <=> Acetoacetyl-CoA. (S)-3-Hydroxybutanoyl-CoA + NAD+ <=> Acetoacetyl-CoA + NADH + H+ (R01975, EC 1.1.1.35). Catalysed by 3-hydroxyacyl-CoA dehydrogenase / enoyl-CoA hydratase / 3-hydroxybutyryl-CoA epimerase / enoyl-CoA isomerase: fadB.
Acetoacetyl-CoA <=> Acetyl-CoA. 2 Acetyl-CoA <=> CoA + Acetoacetyl-CoA (R00238, EC 2.3.1.9). Catalysed by acetyl-CoA C-acetyltransferase: ACJQW4_12930.
Pyruvate => Phosphoenolpyruvate. ATP + Pyruvate + H2O <=> AMP + Phosphoenolpyruvate + Orthophosphate (R00199, EC 2.7.9.2). Catalysed by pyruvate, water dikinase: ppsA (ACJQW4_12350).
Phosphoenolpyruvate => Oxaloacetate. Orthophosphate + Oxaloacetate <=> H2O + Phosphoenolpyruvate + CO2 (R00345, EC 4.1.1.31). Catalysed by phosphoenolpyruvate carboxylase: ppc (ACJQW4_05380).
Succinate <=> Succinyl-CoA. ATP + Succinate + CoA <=> ADP + Orthophosphate + Succinyl-CoA (R00405, EC 6.2.1.5). Catalysed by succinyl-CoA synthetase alpha subunit: sucD (ACJQW4_00785); succinyl-CoA synthetase beta subunit: sucC (ACJQW4_00790).
D-Glyceraldehyde 3-phosphate <=> Glycerone phosphate (R01015, EC 5.3.1.1). Catalysed by triosephosphate isomerase (TIM): tpiA (ACJQW4_03665).
3-Phospho-D-glycerate <=> 2-Phospho-D-glycerate. 2-Phospho-D-glycerate <=> 3-Phospho-D-glycerate (R01518, EC 5.4.2.12). Catalysed by 2,3-bisphosphoglycerate-independent phosphoglycerate mutase: gpmI (ACJQW4_04150).
Glycine => L-Serine. 5,10-Methylenetetrahydrofolate + Glycine + H2O <=> Tetrahydrofolate + L-Serine (R00945, EC 2.1.2.1). Catalysed by glycine hydroxymethyltransferase: glyA (ACJQW4_16630).
Glycine => Ammonia. Glycine + Tetrahydrofolate + NAD+ <=> 5,10-Methylenetetrahydrofolate + Ammonia + CO2 + NADH + H+ (R01221, EC 1.4.1.27). Catalysed by dihydrolipoyl dehydrogenase: lpdA (ACJQW4_00795); glycine cleavage system H protein: gcvH (ACJQW4_13685).
10-Formyltetrahydrofolate => 5,10-Methenyltetrahydrofolate. 5,10-Methenyltetrahydrofolate + H2O <=> 10-Formyltetrahydrofolate + H+ (R01655, EC 3.5.4.9). Catalysed by methylenetetrahydrofolate dehydrogenase (NADP+) / methenyltetrahydrofolate cyclohydrolase: folD (ACJQW4_09245).
5,10-Methenyltetrahydrofolate => 5,10-Methylenetetrahydrofolate. 5,10-Methylenetetrahydrofolate + NADP+ <=> 5,10-Methenyltetrahydrofolate + NADPH (R01220, EC 1.5.1.5). Catalysed by methylenetetrahydrofolate dehydrogenase (NADP+) / methenyltetrahydrofolate cyclohydrolase: folD.
5,10-Methylenetetrahydrofolate => 5-Methyltetrahydrofolate. 5-Methyltetrahydrofolate + NAD+ <=> 5,10-Methylenetetrahydrofolate + NADH + H+ (R07168, EC 1.5.1.54). Catalysed by methylenetetrahydrofolate reductase (NADH): metF (ACJQW4_10205).
Dihydrolipoylprotein => Lipoylprotein. Dihydrolipoylprotein + NAD+ <=> Lipoylprotein + NADH + H+ (R03815, EC 1.8.1.4). Catalysed by dihydrolipoyl dehydrogenase: lpdA.
Oxaloacetate + Acetyl-CoA <=> Citrate. Citrate + CoA <=> Acetyl-CoA + H2O + Oxaloacetate (R00351, EC 2.3.3.1, 2.3.3.5). Catalysed by citrate synthase: gltA (ACJQW4_00830); 2-methylcitrate synthase: prpC.
D-Ribose 5-phosphate <=> 5-Phospho-alpha-D-ribose 1-diphosphate. ATP + D-Ribose 5-phosphate <=> AMP + 5-Phospho-alpha-D-ribose 1-diphosphate (R01049, EC 2.7.6.1). Catalysed by ribose-phosphate pyrophosphokinase: ACJQW4_00960.
Pyruvate => Acetyl-CoA. Pyruvate + CoA + NAD+ <=> Acetyl-CoA + CO2 + NADH + H+ (R00209, EC 1.2.1.104). Catalysed by pyruvate dehydrogenase E1 component: aceE (ACJQW4_05830); dihydrolipoyl dehydrogenase: lpdA.
2-Oxoglutarate => Succinyl-CoA. 2-Oxoglutarate + CoA + NAD+ <=> Succinyl-CoA + CO2 + NADH + H+ (R08549, EC 1.2.1.105). Catalysed by dihydrolipoyl dehydrogenase: lpdA; 2-oxoglutarate dehydrogenase E2 component (dihydrolipoamide succinyltransferase): odhB (ACJQW4_00800).
L-Serine => Ammonia + Pyruvate. L-Serine <=> Pyruvate + Ammonia (R00220, EC 4.3.1.19). Catalysed by threonine dehydratase: ilvA (ACJQW4_14710).

## Modules complete in this genome
Serine biosynthesis, glycerate-3P => serine (M00020)
Cysteine biosynthesis, serine => cysteine (M00021)
Citrate cycle, first carbon oxidation, oxaloacetate => 2-oxoglutarate (M00010)
Citrate cycle, second carbon oxidation, 2-oxoglutarate => oxaloacetate (M00011)
Glyoxylate cycle (M00012)
PRPP biosynthesis, ribose-5P => PRPP (M00005)
CAM (Crassulacean acid metabolism), dark (M00168)
Methylcitrate cycle (M00982)
